Amino sugar and nucleotide sugar metabolism in [Ruminococcus] torques ATCC 27756
Subsystem of . (ModelSEED/MicrobiomeNotebooks), a genome-scale metabolic model of [Ruminococcus] torques ATCC 27756. It holds 13 reactions and 14 genes.
The model file names no subsystems; reactions are grouped by the subsystem or pathway that their identifiers have in BiGG, VMH, KEGG or MetaCyc, so a group may be only a fragment of its pathway.

- H2O + N-Acetyl-D-glucosamine 6-phosphate ⇌ Acetate + D-Glucosamine phosphate in the cytosol. N-Acetyl-D-glucosamine-6-phosphate amidohydrolase (EC 3.5.1.25), encoded by JBCLGH_08345.
- H2O + D-Glucosamine phosphate → NH3 + D-fructose-6-phosphate in the cytosol. D-glucosamine-6-phosphate aminohydrolase (ketol isomerizing) (EC 3.5.99.6), encoded by JBCLGH_01350.
- D-Glucosamine1-phosphate ⇌ D-Glucosamine phosphate in the cytosol. D-Glucosamine 1-phosphate 1,6-phosphomutase (EC 5.4.2.10), encoded by JBCLGH_10855 or JBCLGH_11610.
- NADP + UDP-MurNAc ⇌ NADPH + H+ + UDP-N-acetylglucosamine enolpyruvate in the cytosol. UDP-N-acetylmuramate:NADP+ oxidoreductase (EC 1.1.1.158, 1.3.1.98), encoded by JBCLGH_10760 or JBCLGH_10760.
- H2O + Chitobiose → 2 N-Acetyl-D-glucosamine in the cytosol. chitobiose N-acetylglucosaminohydrolase (EC 3.2.1.52), encoded by JBCLGH_02310 or JBCLGH_10770 or JBCLGH_10820 or JBCLGH_05925.
- N-Acetyl-D-glucosamine ⇌ N-Acetyl-D-mannosamine in the cytosol. N-acetyl-D-glucosamine 2-epimerase (EC 2.7.1.59, 5.1.3.8), encoded by JBCLGH_02605.
- ATP + N-Acetyl-D-mannosamine → ADP + H+ + N-Acetylmannosamine 6-phosphate in the cytosol. ATP:N-acyl-D-mannosamine 6-phosphotransferase (EC 2.7.1.60), encoded by JBCLGH_06350.
- Acetyl-CoA + D-Glucosamine1-phosphate → CoA + H+ + N-Acetyl-D-glucosamine1-phosphate in the cytosol. Acetyl-CoA:D-glucosamine-1-phosphate N-acetyltransferase (EC 2.3.1.157), encoded by JBCLGH_07735.
- UTP + N-Acetyl-D-glucosamine1-phosphate → PPi + UDP-N-acetylglucosamine in the cytosol. UTP:N-acetyl-alpha-D-glucosamine-1-phosphate uridylyltransferase (EC 2.7.7.23), encoded by JBCLGH_07735.
- H2O + UDP-N-acetylglucosamine → UDP + N-Acetyl-D-mannosamine in the cytosol. UDP-N-acetyl-D-glucosamine 2-epimerase (EC 3.2.1.183, 5.1.3.14), encoded by JBCLGH_04605.
- UDP-N-acetylglucosamine ⇌ UDP-N-acetyl-D-mannosamine in the cytosol. UDP-N-acetyl-D-glucosamine 2-epimerase (EC 5.1.3.14), encoded by JBCLGH_04605.
- UDP-N-acetylglucosamine + Phosphoenolpyruvate → Phosphate + UDP-N-acetylglucosamine enolpyruvate in the cytosol. Phosphoenolpyruvate:UDP-N-acetyl-D-glucosamine 1-carboxyvinyl-transferase (EC 2.5.1.7), encoded by JBCLGH_11500.
- UDP-N-acetylglucosamine → UDP-N-acetyl-D-galactosamine in the cytosol. UDP-N-acetyl-D-glucosamine 4-epimerase (EC 5.1.3.2, 5.1.3.7), no gene assigned.

Genes: JBCLGH_04605, JBCLGH_08345, JBCLGH_06350, JBCLGH_01350, JBCLGH_10760, JBCLGH_11500, JBCLGH_02310, JBCLGH_10770, JBCLGH_10820, JBCLGH_05925, JBCLGH_07735, JBCLGH_02605, JBCLGH_10855, JBCLGH_11610